Idiomarina loihiensis L2TR (ModelSEED/ProjectNotebooks): Reactions with no subsystem (part 1 of 3)
Organism: Idiomarina loihiensis L2TR
392 reactions and 206 genes.

- Homocysteine + L-Serine <-> H2O + Cystathionine in the cytosol. L-Serine hydro-lyase (adding homocysteine) (EC 4.2.1.22), encoded by peg_30.
- H2O + AIR <-> Toxopyrimidine + 0.5 O2 + Glycolaldehyde + Phosphate + 2 H+ in the cytosol. 4-amino-5-hydroxymethyl-2-methylpyrimidine synthetase, encoded by peg_1005.
- Citrate <-> Isocitrate in the cytosol. citrate hydro-lyase (EC 4.2.1.3), encoded by peg_564 or peg_1192.
- 2-Hydroxyethyl-ThPP + 2-Oxobutyrate <-> 2-Aceto-2-hydroxybutanoate + TPP in the cytosol. (S)-2-Aceto-2-hydroxybutanoate pyruvate-lyase (carboxylating) (EC 2.2.1.6), encoded by GAP.
- 3.84615e-05 Zn2+ + 1.0725e-05 Phosphatidylglycerol dioctadecanoyl + 6.76407e-05 Bactoprenyl diphosphate + 3.27225e-06 CoA + 1.68919e-05 Spermidine + 7.0028e-06 ACP + 3.37382e-06 NADP + 40 ATP + 1.01626e-05 Pyridoxal phosphate + 1.15902e-05 Dianteisoheptadecanoylphosphatidylethanolamine + 4.46429e-05 fe3 + 5.66893e-06 GDP + 2.77778e-05 Putrescine + 6.26566e-06 S-Adenosyl-L-methionine + 8.16993e-06 GSH + 1.42045e-05 PPi + 0.5 Protein + 5.69995e-06 Stearoylcardiolipin (B. subtilis) + 6.41026e-05 K+ + 5.92698e-06 Anteisoheptadecanoylcardiolipin (B. subtilis) + 5.47046e-06 5-Methyltetrahydrofolate + 1.15902e-05 Diisoheptadecanoylphosphatidylethanolamine + 2.60417e-05 Sulfate + 4.46429e-05 Fe2+ + 5.92698e-06 Isoheptadecanoylcardiolipin (B. subtilis) + 4.23729e-05 Co2+ + 0.000104167 Mg + 4.80769e-06 GTP + 7.14286e-05 Cl- + 6.90608e-06 GMP + 6.64894e-06 Riboflavin + 40 H2O + 3.77644e-06 NAD + 0.025 DNA + 5.64334e-06 Tetrahydrofolate + 5.91017e-06 TPP + 6.25e-05 Ca2+ + 0.05 mRNA + 3.15338e-05 Peptidoglycan polymer (n subunits) + 3.19285e-06 FAD + 1.49844e-05 core oligosaccharide lipid A + 3.96825e-05 Cu2+ + 1.11557e-05 phosphatidylethanolamine dioctadecanoyl + 5.30786e-06 10-Formyltetrahydrofolate + 1.11259e-05 Dianteisoheptadecanoylphosphatidylglycerol + 4.07166e-06 Heme + 5.20833e-06 CTP + 7.76398e-06 CMP + 1.11259e-05 Diisoheptadecanoylphosphatidylglycerol + 4.54545e-05 Mn2+ + 7.22543e-06 AMP + 6.23441e-06 CDP + 3.44353e-06 Ubiquinone-8 -> Biomass + 40 Phosphate + 40 H+ + 3.15338e-05 Peptidoglycan polymer (n-1 subunits) + 40 ADP + 7.0028e-06 apo-ACP in the cytosol. Biomass, encoded by BOF.
- Undecaprenyl-diphospho-N-acetylmuramoyl--N-acetylglucosamine-L-ala-D-glu-meso-2-6-diaminopimeloyl-D-ala-D-ala + Peptidoglycan polymer (n-1 subunits) <-> Bactoprenyl diphosphate + Peptidoglycan polymer (n subunits) in the cytosol. Peptidoglycan subunit synthesis, encoded by peg_2454 or peg_2233.
- D-glucose-6-phosphate <-> D-fructose-6-phosphate in the cytosol. D-Glucose-6-phosphate ketol-isomerase (EC 5.3.1.9), encoded by peg_883.
- ATP + 1,2-Diacyl-sn-glycerol dihexadec-9-enoyl <-> ADP + 1,2-dihexadec-9-enoyl-sn-glycerol 3-phosphate in the cytosol. diacylglycerol kinase (n-C16:1) (EC 2.7.1.107), encoded by peg_148 or peg_1405.
- H2O + 1,2-dihexadec-9-enoyl-sn-glycerol 3-phosphate <-> H+ + hexadecenoate + 2-hexadec-9-enoyl-sn-glycerol 3-phosphate in the cytosol. Phospholipase A1 (phosphatidate, n-C16:1) (periplasm) (EC 3.1.1.32), encoded by peg_2476.
- H2O + 1,2-dihexadec-9-enoyl-sn-glycerol 3-phosphate <-> 1-hexadec-9-enoyl-sn-glycerol 3-phosphate + H+ + hexadecenoate in the cytosol. Phospholipase A2 (phosphatidate, n-C16:1) (periplasm) (EC 3.1.1.4), encoded by peg_2476.
- H2O + phosphatidylethanolamine dihexadec-9enoyl <-> H+ + 2-Acyl-sn-glycero-3-phosphoethanolamine hexadec-9-enoyl + hexadecenoate in the cytosol. Phospholipase A1 (phosphatidylethanolamine, n-C16:1) (periplasm) (EC 3.1.1.32), encoded by peg_2476.
- H2O + Phosphatidylglycerol dihexadec-9-enoyl <-> 2-Acyl-sn-glycero-3-phosphoglycerol hexadec-9-enoyl + H+ + hexadecenoate in the cytosol. Phospholipase A1 (phosphatidylglycerol, n-C16:1) (periplasm) (EC 3.1.1.32), encoded by peg_2476.
- H2O + phosphatidylethanolamine dihexadec-9enoyl <-> 1-Acyl-sn-glycero-3-phosphoethanolamine hexadec-9-enoyl + H+ + hexadecenoate in the cytosol. Phospholipase A2 (phosphatidylethanolamine, n-C16:1) (periplasm) (EC 3.1.1.4), encoded by peg_2476.
- H2O + Phosphatidylglycerol dihexadec-9-enoyl <-> 1-Acyl-sn-glycero-3-phosphoglycerol hexadec-9-enoyl + H+ + hexadecenoate in the cytosol. Phospholipase A2 (phosphatidylglycerol, n-C16:1) (periplasm) (EC 3.1.1.4), encoded by peg_2476.
- ATP + H+ + hexadecenoate + CoA -> PPi + AMP + Hexadecenoyl-CoA in the cytosol. fatty-acid--CoA ligase (hexadecenoate), peroxisomal, encoded by peg_150 or peg_1753.
- H2O + 2-hexadec-9-enoyl-sn-glycerol 3-phosphate <-> Glycerol-3-phosphate + H+ + hexadecenoate in the cytosol. Lysophospholipase L2 (2-acylglycerophosphotidate, n-C16:1) (EC 3.1.1.5), encoded by peg_2419.
- H2O + Glycerophosphoglycerol <-> Glycerol-3-phosphate + Glycerol in the cytosol. Glycerophosphodiester phosphodiesterase (Glycerophosphoglycerol) (EC 3.1.4.46), encoded by peg_2290 or peg_2149.
- Glycerol-3-phosphate + CDP-1,2-dihexadec-9-enoylglycerol <-> CMP + Phosphatidylglycerophosphate dihexadec-9-enoyl in the cytosol. Phosphatidylglycerol synthase (n-C16:1) (EC 2.7.8.5), encoded by peg_740.
- H2O + Phosphatidylglycerophosphate dihexadec-9-enoyl -> Phosphate + H+ + Phosphatidylglycerol dihexadec-9-enoyl in the cytosol. phosphatidylglycerol phosphate phosphatase (n-C16:1) (EC 3.1.3.27), encoded by peg_2126.
- Glycerol-3-phosphate + CDP-1,2-dihexadecanoylglycerol <-> Phosphatidylglycerophosphate dihexadecanoyl + CMP in the cytosol. Phosphatidylglycerol synthase (n-C16:0) (EC 2.7.8.5), encoded by peg_740.
- H2O + Phosphatidylglycerophosphate dihexadecanoyl -> Phosphate + H+ + Phosphatidylglycerol dihexadecanoyl in the cytosol. phosphatidylglycerol phosphate phosphatase (n-C16:0) (EC 3.1.3.27), encoded by peg_2126.
- H2O + Phosphatidylglycerol dihexadecanoyl <-> 2-Acyl-sn-glycero-3-phosphoglycerol hexadecanoyl + Palmitate + H+ in the cytosol. Phospholipase A1 (phosphatidylglycerol, n-C16:0) (periplasm) (EC 3.1.1.32), encoded by peg_2476.
- H2O + 1,2-dihexadecanoyl-sn-glycerol 3-phosphate <-> 2-hexadecanoyl-sn-glycerol 3-phosphate + Palmitate + H+ in the cytosol. Phospholipase A1 (phosphatidate, n-C16:0) (periplasm) (EC 3.1.1.32), encoded by peg_2476.
- H2O + 1,2-dihexadecanoyl-sn-glycerol 3-phosphate <-> Palmitate + 1-hexadecanoyl-sn-glycerol 3-phosphate + H+ in the cytosol. Phospholipase A2 (phosphatidate, n-C16:0) (periplasm) (EC 3.1.1.4), encoded by peg_2476.
- H2O + phosphatidylethanolamine dihexadecanoyl <-> 1-Acyl-sn-glycero-3-phosphoethanolamine hexadecanoyl + Palmitate + H+ in the cytosol. Phospholipase A2 (phosphatidylethanolamine, n-C16:0) (periplasm) (EC 3.1.1.4), encoded by peg_2476.
- H2O + phosphatidylethanolamine dihexadecanoyl <-> Palmitate + H+ + 2-Acyl-sn-glycero-3-phosphoethanolamine (n-C16:0) in the cytosol. Phospholipase A1 (phosphatidylethanolamine, n-C16:0) (periplasm) (EC 3.1.1.32), encoded by peg_2476.
- H2O + Phosphatidylglycerol dihexadecanoyl <-> 1-Acyl-sn-glycero-3-phosphoglycerol hexadecanoyl + Palmitate + H+ in the cytosol. Phospholipase A2 (phosphatidylglycerol, n-C16:0) (periplasm) (EC 3.1.1.4), encoded by peg_2476.
- H2O + 1-hexadecanoyl-sn-glycerol 3-phosphate <-> Glycerol-3-phosphate + Palmitate + H+ in the cytosol. Lysophospholipase L1 (2-acylglycerophosphotidate, n-C16:0) (periplasm) (EC 3.1.1.5), encoded by peg_2419.
- Glycerol-3-phosphate + CDP-1,2-dioctadec-11-enoylglycerol <-> Phosphatidylglycerophosphate dioctadec-11-enoyl + CMP in the cytosol. Phosphatidylglycerol synthase (n-C18:1) (EC 2.7.8.5), encoded by peg_740.
- H2O + Phosphatidylglycerophosphate dioctadec-11-enoyl -> Phosphatidylglycerol dioctadec-11-enoyl + Phosphate + H+ in the cytosol. phosphatidylglycerol phosphate phosphatase (n-C18:1) (EC 3.1.3.27), encoded by peg_2126.
- H2O + Phosphatidylglycerol dioctadec-11-enoyl <-> octadecenoate + 2-Acyl-sn-glycero-3-phosphoglycerol octadec-11-enoyl + H+ in the cytosol. Phospholipase A1 (phosphatidylglycerol, n-C18:1) (periplasm) (EC 3.1.1.32), encoded by peg_2476.
- H2O + 1,2-dioctadec-11-enoyl-sn-glycerol 3-phosphate <-> octadecenoate + H+ + 2-octadec-11-enoyl-sn-glycerol 3-phosphate in the cytosol. Phospholipase A1 (phosphatidate, n-C18:1) (periplasm) (EC 3.1.1.32), encoded by peg_2476.
- H2O + 1,2-dioctadec-11-enoyl-sn-glycerol 3-phosphate <-> octadecenoate + 1-octadec-11-enoyl-sn-glycerol 3-phosphate + H+ in the cytosol. Phospholipase A2 (phosphatidate, n-C18:1) (periplasm) (EC 3.1.1.4), encoded by peg_2476.
- H2O + phosphatidylethanolamine dioctadec-11-enoyl <-> octadecenoate + 2-Acyl-sn-glycero-3-phosphoethanolamine octadec-11-enoyl + H+ in the cytosol. Phospholipase A1 (phosphatidylethanolamine, n-C18:1) (periplasm) (EC 3.1.1.32), encoded by peg_2476.
- H2O + phosphatidylethanolamine dioctadec-11-enoyl <-> octadecenoate + H+ + L-2-Lysophosphatidylethanolamine in the cytosol. Phospholipase A2 (phosphatidylethanolamine, n-C18:1) (periplasm) (EC 3.1.1.4), encoded by peg_2476.
- H2O + phosphatidylethanolamine dioctadecanoyl <-> ocdca_C18H35O2 + 3 H+ + L-2-Lysophosphatidylethanolamine in the cytosol. Phospholipase A2 (phosphatidylethanolamine, n-C18:0) (periplasm), encoded by peg_2476.
- H2O + 1,2-dioctadecanoyl-sn-glycerol 3-phosphate <-> ocdca_C18H35O2 + 1-octadecanoyl-sn-glycerol 3-phosphate + H+ in the cytosol. Phospholipase A2 (phosphatidate, n-C18:0) (periplasm), encoded by peg_2476.
- H2O + Phosphatidylglycerol dioctadecanoyl <-> 2-Acyl-sn-glycero-3-phosphoglycerol octadecanoyl + ocdca_C18H35O2 + H+ in the cytosol. Phospholipase A1 (phosphatidylglycerol, n-C18:0) (periplasm), encoded by peg_2476.
- H2O + phosphatidylethanolamine dioctadecanoyl <-> ocdca_C18H35O2 + 2-Acyl-sn-glycero-3-phosphoethanolamine (n-C18:0) + H+ in the cytosol. Phospholipase A1 (phosphatidylethanolamine, n-C18:0) (periplasm), encoded by peg_2476.
- H2O + 1,2-dioctadecanoyl-sn-glycerol 3-phosphate <-> ocdca_C18H35O2 + 2-octadecanoyl-sn-glycerol 3-phosphate + H+ in the cytosol. Phospholipase A1 (phosphatidate, n-C18:0) (periplasm), encoded by peg_2476.
- H2O + 2-Acyl-sn-glycero-3-phosphoglycerol octadecanoyl <-> ocdca_C18H35O2 + Glycerophosphoglycerol + H+ in the cytosol. Lysophospholipase L2 (2-acylglycerophosphoglycerol, n-C18:0), encoded by peg_2419.
- H2O + 1-Acyl-sn-glycero-3-phosphoglycerol octadecanoyl <-> ocdca_C18H35O2 + Glycerophosphoglycerol + H+ in the cytosol. Lysophospholipase L1 (2-acylglycerophosphoglycerol, n-C18:0) (periplasm), encoded by peg_2419.
- H2O + 2-Acyl-sn-glycero-3-phosphoglycerol octadec-11-enoyl <-> octadecenoate + Glycerophosphoglycerol + H+ in the cytosol. Lysophospholipase L2 (2-acylglycerophosphoglycerol, n-C18:1) (EC 3.1.1.5), encoded by peg_2419.
- H2O + 2-Acyl-sn-glycero-3-phosphoglycerol octadecanoyl <-> Glycerophosphoglycerol + ocdca + H+ in the cytosol. Lysophospholipase L2 (2-acylglycerophosphoglycerol, n-C18:0) (EC 3.1.1.5), encoded by peg_2419.
- H2O + 1,2-dioctadecanoyl-sn-glycerol 3-phosphate <-> ocdca + 2-octadecanoyl-sn-glycerol 3-phosphate + H+ in the cytosol. Phospholipase A1 (phosphatidate, n-C18:0) (periplasm) (EC 3.1.1.32), encoded by peg_2476.
- H2O + 1,2-dioctadecanoyl-sn-glycerol 3-phosphate <-> ocdca + 1-octadecanoyl-sn-glycerol 3-phosphate + H+ in the cytosol. Phospholipase A2 (phosphatidate, n-C18:0) (periplasm) (EC 3.1.1.4), encoded by peg_2476.
- H2O + phosphatidylethanolamine dioctadecanoyl <-> 2-Acyl-sn-glycero-3-phosphoethanolamine (n-C18:0) + ocdca + H+ in the cytosol. Phospholipase A1 (phosphatidylethanolamine, n-C18:0) (periplasm) (EC 3.1.1.32), encoded by peg_2476.
- H2O + Phosphatidylglycerol dioctadecanoyl <-> 2-Acyl-sn-glycero-3-phosphoglycerol octadecanoyl + ocdca + H+ in the cytosol. Phospholipase A1 (phosphatidylglycerol, n-C18:0) (periplasm) (EC 3.1.1.32), encoded by peg_2476.
- H2O + phosphatidylethanolamine dioctadecanoyl <-> ocdca + 3 H+ + L-2-Lysophosphatidylethanolamine in the cytosol. Phospholipase A2 (phosphatidylethanolamine, n-C18:0) (periplasm) (EC 3.1.1.4), encoded by peg_2476.
- H2O + Phosphatidylglycerol dioctadecanoyl <-> ocdca + H+ + 1-Acyl-sn-glycero-3-phosphoglycerol octadecanoyl in the cytosol. Phospholipase A2 (phosphatidylglycerol, n-C18:0) (periplasm) (EC 3.1.1.4), encoded by peg_2476.
- H2O + 2-octadecanoyl-sn-glycerol 3-phosphate <-> Glycerol-3-phosphate + ocdca + H+ in the cytosol. Lysophospholipase L2 (2-acylglycerophosphotidate, n-C18:0) (EC 3.1.1.5), encoded by peg_2419.
- Glycerol-3-phosphate + CDP-1,2-dioctadecanoylglycerol <-> CMP + Phosphatidylglycerophosphate dioctadecanoyl in the cytosol. Phosphatidylglycerol synthase (n-C18:0) (EC 2.7.8.5), encoded by peg_740.
- H2O + Phosphatidylglycerophosphate dioctadecanoyl -> Phosphate + Phosphatidylglycerol dioctadecanoyl + H+ in the cytosol. phosphatidylglycerol phosphate phosphatase (n-C18:0) (EC 3.1.3.27), encoded by peg_2126.
- 2 Phosphatidylglycerol dioctadecanoyl <-> Stearoylcardiolipin (B. subtilis) + Glycerol in the cytosol. stearoyl-cardiolipin synthase, encoded by peg_1810.
- 2 Diisohexadecanoylphosphatidylglycerol <-> Isohexadecanoylcardiolipin (B. subtilis) + Glycerol in the cytosol. isohexadecanoyl-cardiolipin synthase, encoded by peg_1810.
- 2 Dianteisopentadecanoylphosphatidylglycerol <-> Glycerol + Anteisopentadecanoylcardiolipin (B. subtilis) in the cytosol. anteisopentadecanoyl-cardiolipin synthase, encoded by peg_1810.
- 2 Diisopentadecanoylphosphatidylglycerol <-> Isopentadecanoylcardiolipin (B. subtilis) + Glycerol in the cytosol. isopentadecanoyl-cardiolipin synthase, encoded by peg_1810.
- 2 Phosphatidylglycerol ditetradecanoyl <-> Glycerol + Myristoylcardiolipin (B. subtilis) in the cytosol. myristoyl-cardiolipin synthase, encoded by peg_1810.
- 2 Phosphatidylglycerol dihexadecanoyl <-> Palmitoylcardiolipin (B. subtilis) + Glycerol in the cytosol. palmitoyl-cardiolipin synthase, encoded by peg_1810.
- 2 Diisotetradecanoylphosphatidylglycerol <-> Isotetradecanoylcardiolipin (B. subtilis) + Glycerol in the cytosol. isotetradecanoyl-cardiolipin synthase, encoded by peg_1810.
- 2 Dianteisoheptadecanoylphosphatidylglycerol <-> Anteisoheptadecanoylcardiolipin (B. subtilis) + Glycerol in the cytosol. anteisoheptadecanoyl-cardiolipin synthase, encoded by peg_1810.
- 2 Diisoheptadecanoylphosphatidylglycerol <-> Isoheptadecanoylcardiolipin (B. subtilis) + Glycerol in the cytosol. isoheptadecanoyl-cardiolipin synthase, encoded by peg_1810.
- H2O + Phosphatidylglycerol dioctadecanoyl <-> ocdca_C18H35O2 + H+ + 1-Acyl-sn-glycero-3-phosphoglycerol octadecanoyl in the cytosol. Phospholipase A2 (phosphatidylglycerol, n-C18:0) (periplasm), encoded by peg_2476.
- H2O + 2-Acyl-sn-glycero-3-phosphoethanolamine (n-C18:0) <-> ocdca_C18H35O2 + Glycerophosphoethanolamine + H+ in the cytosol. Lysophospholipase L2 (2-acylglycerophosphoethanolamine, n-C18:0), encoded by peg_2419.
- H2O + 2-Acyl-sn-glycero-3-phosphoethanolamine dodecanoyl <-> ddca + Glycerophosphoethanolamine + H+ in the cytosol. Lysophospholipase L2 (2-acylglycerophosphoethanolamine, n-C12:0) (EC 3.1.1.5), encoded by peg_2419.
- H2O + 2-Acyl-sn-glycero-3-phosphoethanolamine tetradecanoyl <-> Myristic acid + Glycerophosphoethanolamine + H+ in the cytosol. Lysophospholipase L2 (2-acylglycerophosphoethanolamine, n-C14:0) (EC 3.1.1.5), encoded by peg_2419.
- H2O + 2-Acyl-sn-glycero-3-phosphoethanolamine (n-C16:0) <-> Palmitate + Glycerophosphoethanolamine + H+ in the cytosol. Lysophospholipase L2 (2-acylglycerophosphoethanolamine, n-C16:0) (EC 3.1.1.5), encoded by peg_2419.
- H2O + 2-hexadecanoyl-sn-glycerol 3-phosphate <-> Glycerol-3-phosphate + Palmitate + H+ in the cytosol. Lysophospholipase L2 (2-acylglycerophosphotidate, n-C16:0) (EC 3.1.1.5), encoded by peg_2419.
- H2O + 2-octadecanoyl-sn-glycerol 3-phosphate <-> ocdca_C18H35O2 + Glycerol-3-phosphate + H+ in the cytosol. Lysophospholipase L2 (2-acylglycerophosphotidate, n-C18:0), encoded by peg_2419.
- H2O + 1-octadecanoyl-sn-glycerol 3-phosphate <-> ocdca_C18H35O2 + Glycerol-3-phosphate + H+ in the cytosol. Lysophospholipase L1 (2-acylglycerophosphotidate, n-C18:0) (periplasm), encoded by peg_2419.
- Glycerol-3-phosphate + CDP-1,2-ditetradecanoylglycerol <-> Phosphatidylglycerophosphate ditetradecanoyl + CMP in the cytosol. Phosphatidylglycerol synthase (n-C14:0) (EC 2.7.8.5), encoded by peg_740.
- H2O + Phosphatidylglycerophosphate ditetradecanoyl -> Phosphate + Phosphatidylglycerol ditetradecanoyl + H+ in the cytosol. phosphatidylglycerol phosphate phosphatase (n-C14:0) (EC 3.1.3.27), encoded by peg_2126.
- H2O + Phosphatidylglycerol ditetradecanoyl <-> 2-Acyl-sn-glycero-3-phosphoglycerol tetradecanoyl + Myristic acid + H+ in the cytosol. Phospholipase A1 (phosphatidylglycerol, n-C14:0) (periplasm) (EC 3.1.1.32), encoded by peg_2476.
- H2O + 1,2-ditetradecanoyl-sn-glycerol 3-phosphate <-> 2-tetradecanoyl-sn-glycerol 3-phosphate + Myristic acid + H+ in the cytosol. Phospholipase A1 (phosphatidate, n-C14:0) (periplasm) (EC 3.1.1.32), encoded by peg_2476.
- H2O + phosphatidylethanolamine ditetradecanoyl <-> 2-Acyl-sn-glycero-3-phosphoethanolamine tetradecanoyl + Myristic acid + H+ in the cytosol. Phospholipase A1 (phosphatidylethanolamine, n-C14:0) (periplasm) (EC 3.1.1.32), encoded by peg_2476.
- H2O + 1,2-ditetradecanoyl-sn-glycerol 3-phosphate <-> Myristic acid + H+ + 1-tetradecanoyl-sn-glycerol 3-phosphate in the cytosol. Phospholipase A2 (phosphatidate, n-C14:0) (periplasm) (EC 3.1.1.4), encoded by peg_2476.
- H2O + phosphatidylethanolamine ditetradecanoyl <-> Myristic acid + H+ + 1-Acyl-sn-glycero-3-phosphoethanolamine tetradecanoyl in the cytosol. Phospholipase A2 (phosphatidylethanolamine, n-C14:0) (periplasm) (EC 3.1.1.4), encoded by peg_2476.
- H2O + Phosphatidylglycerol ditetradecanoyl <-> 1-Acyl-sn-glycero-3-phosphoglycerol tetradecanoyl + Myristic acid + H+ in the cytosol. Phospholipase A2 (phosphatidylglycerol, n-C14:0) (periplasm) (EC 3.1.1.4), encoded by peg_2476.
- H2O + 1-tetradecanoyl-sn-glycerol 3-phosphate <-> Glycerol-3-phosphate + Myristic acid + H+ in the cytosol. Lysophospholipase L1 (2-acylglycerophosphotidate, n-C14:0) (periplasm) (EC 3.1.1.5), encoded by peg_2419.
- Glycerol-3-phosphate + CDP-1,2-didodecanoylglycerol <-> CMP + Phosphatidylglycerophosphate didodecanoyl in the cytosol. Phosphatidylglycerol synthase (n-C12:0) (EC 2.7.8.5), encoded by peg_740.
- H2O + Phosphatidylglycerophosphate didodecanoyl -> Phosphatidylglycerol didodecanoyl + Phosphate + H+ in the cytosol. phosphatidylglycerol phosphate phosphatase (n-C14:0) (EC 3.1.3.27), encoded by peg_2126.
- H2O + Phosphatidylglycerol didodecanoyl <-> ddca + 2-Acyl-sn-glycero-3-phosphoglycerol dodecanoyl + H+ in the cytosol. Phospholipase A1 (phosphatidylglycerol, n-C12:0) (periplasm) (EC 3.1.1.32), encoded by peg_2476.
- H2O + 1,2-didodecanoyl-sn-glycerol 3-phosphate <-> ddca + 2-dodecanoyl-sn-glycerol 3-phosphate + H+ in the cytosol. Phospholipase A1 (phosphatidate, n-C12:0) (periplasm) (EC 3.1.1.32), encoded by peg_2476.
- H2O + phosphatidylethanolamine didodecanoyl <-> ddca + 2-Acyl-sn-glycero-3-phosphoethanolamine dodecanoyl + H+ in the cytosol. Phospholipase A1 (phosphatidylethanolamine, n-C12:0) (periplasm) (EC 3.1.1.32), encoded by peg_2476.
- H2O + 1,2-didodecanoyl-sn-glycerol 3-phosphate <-> 1-dodecanoyl-sn-glycerol 3-phosphate + ddca + H+ in the cytosol. Phospholipase A2 (phosphatidate, n-C12:0) (periplasm) (EC 3.1.1.4), encoded by peg_2476.
- H2O + phosphatidylethanolamine didodecanoyl <-> ddca + 1-Acyl-sn-glycero-3-phosphoethanolamine dodecanoyl + H+ in the cytosol. Phospholipase A2 (phosphatidylethanolamine, n-C12:0) (periplasm) (EC 3.1.1.4), encoded by peg_2476.
- H2O + Phosphatidylglycerol didodecanoyl <-> ddca + 1-Acyl-sn-glycero-3-phosphoglycerol dodecanoyl + H+ in the cytosol. Phospholipase A2 (phosphatidylglycerol, n-C12:0) (periplasm) (EC 3.1.1.4), encoded by peg_2476.
- H2O + 1-dodecanoyl-sn-glycerol 3-phosphate <-> ddca + Glycerol-3-phosphate + H+ in the cytosol. Lysophospholipase L1 (2-acylglycerophosphotidate, n-C12:0) (periplasm) (EC 3.1.1.5), encoded by peg_2419.
- CDP-1,2-ditetradec-7-enoylglycerol + Glycerol-3-phosphate <-> Phosphatidylglycerophosphate ditetradec-7-enoyl + CMP in the cytosol. Phosphatidylglycerol synthase (n-C14:1) (EC 2.7.8.5), encoded by peg_740.
- H2O + Phosphatidylglycerophosphate ditetradec-7-enoyl -> Phosphatidylglycerol ditetradec-7-enoyl + Phosphate + H+ in the cytosol. phosphatidylglycerol phosphate phosphatase (n-C14:1) (EC 3.1.3.27), encoded by peg_2126.
- H2O + Phosphatidylglycerol ditetradec-7-enoyl <-> tetradecenoate + H+ + 2-Acyl-sn-glycero-3-phosphoglycerol tetradec-7-enoyl in the cytosol. Phospholipase A1 (phosphatidylglycerol, n-C14:1) (periplasm) (EC 3.1.1.32), encoded by peg_2476.
- H2O + 1,2-ditetradec-7-enoyl-sn-glycerol 3-phosphate <-> tetradecenoate + H+ + 2-tetradec-7-enoyl-sn-glycerol 3-phosphate in the cytosol. Phospholipase A1 (phosphatidate, n-C14:1) (periplasm) (EC 3.1.1.32), encoded by peg_2476.
- H2O + phosphatidylethanolamine ditetradec-7-enoyl <-> 2-Acyl-sn-glycero-3-phosphoethanolamine tetradec-7-enoyl + tetradecenoate + H+ in the cytosol. Phospholipase A1 (phosphatidylethanolamine, n-C14:1) (periplasm) (EC 3.1.1.32), encoded by peg_2476.
- H2O + 1,2-ditetradec-7-enoyl-sn-glycerol 3-phosphate <-> tetradecenoate + 1-tetradec-7-enoyl-sn-glycerol 3-phosphate + H+ in the cytosol. Phospholipase A2 (phosphatidate, n-C14:1) (periplasm) (EC 3.1.1.4), encoded by peg_2476.
- H2O + phosphatidylethanolamine ditetradec-7-enoyl <-> tetradecenoate + 1-Acyl-sn-glycero-3-phosphoethanolamine tetradec-7-enoyl + H+ in the cytosol. Phospholipase A2 (phosphatidylethanolamine, n-C14:1) (periplasm) (EC 3.1.1.4), encoded by peg_2476.
- H2O + Phosphatidylglycerol ditetradec-7-enoyl <-> tetradecenoate + 1-Acyl-sn-glycero-3-phosphoglycerol tetradec-7-enoyl + H+ in the cytosol. Phospholipase A2 (phosphatidylglycerol, n-C14:1) (periplasm) (EC 3.1.1.4), encoded by peg_2476.
- H2O + 1-tetradec-7-enoyl-sn-glycerol 3-phosphate <-> tetradecenoate + Glycerol-3-phosphate + H+ in the cytosol. Lysophospholipase L1 (2-acylglycerophosphotidate, n-C14:1) (periplasm) (EC 3.1.1.5), encoded by peg_2419.
- Glycerol-3-phosphate + Octadecanoyl-ACP -> ACP + 1-octadecanoyl-sn-glycerol 3-phosphate in the cytosol. glycerol-3-phosphate acyltransferase (C18:0) (EC 2.3.1.15), encoded by peg_254 or peg_1595 or peg_1976.
- ACP + 2-Methylbutyryl-CoA <-> 2-methylbutyryl-ACP + CoA in the cytosol. 2-methylbutanoyl-CoA:[acyl-carrier-protein] transferase (EC 2.3.1.0), encoded by peg_1593.
- 2-methylbutyryl-ACP + Malonyl-acyl-carrierprotein- + H+ -> ACP + 4-methyl-3-oxo-hexanoyl-ACP + CO2 in the cytosol. 4-methyl-3-oxo-hexanoyl-ACP:malonyl-[acyl-carrier-protein] C-acyltransferase (decarboxylating) (EC 2.3.1.0), encoded by peg_1594.
- ACP + Isovaleryl-CoA <-> isovaleryl-ACP + CoA in the cytosol. 3-methylbutanoyl-CoA:[acyl-carrier-protein] transferase (EC 2.3.1.0), encoded by peg_1593.
- Malonyl-acyl-carrierprotein- + isovaleryl-ACP + H+ -> ACP + 5-methyl-3-oxo-hexanoyl-ACP + CO2 in the cytosol. 3-methylbutanoyl-ACP:malonyl-[acyl-carrier-protein] C-acyltransferase (decarboxylating) (EC 2.3.1.0), encoded by peg_1594.
- 14-methyl-hexa-decanoyl-ACP + CoA <-> ACP + fa12coa in the cytosol. 14-methyl-hexa-decanoyl-ACP:[acyl-carrier-protein] transferase (EC 2.3.1.0), encoded by peg_1593.
- fa12coa + 1-anteisoheptadecanoyl-sn-glycerol 3-phosphate -> 1,2-dianteisoheptadecanoyl-sn-glycerol 3-phosphate + CoA in the cytosol. anteisoheptadecanoyl-1-acylglycerol-3-phosphate O-acyltransferase (EC 2.3.1.51), encoded by peg_1959.
- 1,2-dianteisoheptadecanoyl-sn-glycerol 3-phosphate + CTP <-> PPi + CDP-1,2-dianteisoheptadecanoylglycerol in the cytosol. anteisoheptadecanoyl-phosphatidate cytidylyltransferase (EC 2.7.7.41), encoded by peg_846.
- CDP-1,2-dianteisoheptadecanoylglycerol + L-Serine -> CMP + H+ + Dianteisoheptadecanoylphosphatidylserine in the cytosol. anteisoheptadecanoyl-CDPdiacylglycerol-serine O-phosphatidyltransferase (EC 2.7.8.8), encoded by peg_1272.
- 2 H+ + Dianteisoheptadecanoylphosphatidylserine <-> Dianteisoheptadecanoylphosphatidylethanolamine + CO2 in the cytosol. anteisoheptadecanoyl-phosphatidylserine decarboxylase (EC 4.1.1.65), encoded by peg_2289.
- CDP-1,2-dianteisoheptadecanoylglycerol + Glycerol-3-phosphate <-> CMP + Dianteisoheptadecanoylphosphatidylglycerophosphate in the cytosol. anteisoheptadecanoyl-CDPdiacylglycerol:sn-glycerol-3-phosphate 3-phosphatidyltransferase (EC 2.7.8.5), encoded by peg_740.
- H2O + Dianteisoheptadecanoylphosphatidylglycerophosphate -> Dianteisoheptadecanoylphosphatidylglycerol + Phosphate + H+ in the cytosol. anteisoheptadecanoyl-Phosphatidylglycerophosphate phosphohydrolase (EC 3.1.3.27), encoded by peg_2126.
- 1,2-Dianteisoheptadecanoyl-sn-glycerol + ATP <-> 1,2-dianteisoheptadecanoyl-sn-glycerol 3-phosphate + ADP in the cytosol. anteisoheptadecanoyl-Diacylglycerol kinase (EC 2.7.1.107), encoded by peg_148 or peg_1405.
- Glycerol-3-phosphate + fa12coa -> 1-anteisoheptadecanoyl-sn-glycerol 3-phosphate + CoA in the cytosol. anteisoheptadecanoyl-glycerol-3-phosphate O-acyltransferase (EC 2.3.1.15), encoded by peg_254 or peg_1595 or peg_1976.
- 13-methyl-tetra-decanoyl-ACP + CoA <-> fa3coa + ACP in the cytosol. 13-methyl-tetra-decanoyl-ACP:[acyl-carrier-protein] transferase (EC 2.3.1.0), encoded by peg_1593.
- fa3coa + 1-isopentadecanoyl-sn-glycerol 3-phosphate -> 1,2-diisopentadecanoyl-sn-glycerol 3-phosphate + CoA in the cytosol. isopentadecanoyl-1-acylglycerol-3-phosphate O-acyltransferase (EC 2.3.1.51), encoded by peg_1959.
- CTP + 1,2-diisopentadecanoyl-sn-glycerol 3-phosphate <-> PPi + CDP-1,2-diisopentadecanoylglycerol in the cytosol. isopentadecanoyl-phosphatidate cytidylyltransferase (EC 2.7.7.41), encoded by peg_846.
- CDP-1,2-diisopentadecanoylglycerol + L-Serine -> Diisopentadecanoylphosphatidylserine + CMP + H+ in the cytosol. isopentadecanoyl-CDPdiacylglycerol-serine O-phosphatidyltransferase (EC 2.7.8.8), encoded by peg_1272.
- Diisopentadecanoylphosphatidylserine + 2 H+ <-> Diisopentadecanoylphosphatidylethanolamine + CO2 in the cytosol. isopentadecanoyl-phosphatidylserine decarboxylase (EC 4.1.1.65), encoded by peg_2289.
- Glycerol-3-phosphate + CDP-1,2-diisopentadecanoylglycerol <-> CMP + Diisopentadecanoylphosphatidylglycerophosphate in the cytosol. isopentadecanoyl-CDPdiacylglycerol:sn-glycerol-3-phosphate 3-phosphatidyltransferase (EC 2.7.8.5), encoded by peg_740.
- H2O + Diisopentadecanoylphosphatidylglycerophosphate -> Diisopentadecanoylphosphatidylglycerol + Phosphate + H+ in the cytosol. isopentadecanoyl-Phosphatidylglycerophosphate phosphohydrolase (EC 3.1.3.27), encoded by peg_2126.
- 1,2-Diisopentadecanoyl-sn-glycerol + ATP <-> ADP + 1,2-diisopentadecanoyl-sn-glycerol 3-phosphate in the cytosol. isopentadecanoyl-Diacylglycerol kinase (EC 2.7.1.107), encoded by peg_148 or peg_1405.
- fa3coa + Glycerol-3-phosphate -> CoA + 1-isopentadecanoyl-sn-glycerol 3-phosphate in the cytosol. isopentadecanoyl-glycerol-3-phosphate O-acyltransferase (EC 2.3.1.15), encoded by peg_254 or peg_1595 or peg_1976.
- 15-methyl-hexa-decanoyl-ACP + CoA <-> ACP + fa11coa in the cytosol. 15-methyl-hexa-decanoyl-ACP:[acyl-carrier-protein] transferase (EC 2.3.1.0), encoded by peg_1593.
- 1-isoheptadecanoyl-sn-glycerol 3-phosphate + fa11coa -> 1,2-diisoheptadecanoyl-sn-glycerol 3-phosphate + CoA in the cytosol. isoheptadecanoyl-1-acylglycerol-3-phosphate O-acyltransferase (EC 2.3.1.51), encoded by peg_1959.